AGORA2 Bacteroides sp D22: Transport, periplasmatic (part 4 of 4)
Organism: Bacteroides sp D22
850 reactions.

642. pravastatin glucuronide diffusion extracellular to periplasm
   pravastatin glucuronide [extracellular space] <-> pravastatin glucuronide [periplasm]

643. Glucuronate transport in via proton symport pravastatin glucuronide, periplasmatic
   H+ [periplasm] + pravastatin glucuronide [periplasm] -> H+ [cytosol] + pravastatin glucuronide [cytosol]

644. beta-glucuronidase reaction product export pravastatin, periplasmatic
   pravastatin [cytosol] -> pravastatin [periplasm]

645. pravastatin diffusion extracellular to periplasm
   pravastatin [extracellular space] <-> pravastatin [periplasm]

646. Pyridoxamine diffusion extracellular to periplasm
   Pyridoxamine [extracellular space] <-> Pyridoxamine [periplasm]

647. Transport of Pyridoxamine via Diffusion, periplasmatic
   Pyridoxamine [periplasm] <-> Pyridoxamine [cytosol]

648. Pyridoxine diffusion extracellular to periplasm
   Pyridoxine [extracellular space] <-> Pyridoxine [periplasm]

649. Transport of Pyridoxine via Diffusion, periplasmatic
   Pyridoxine [periplasm] <-> Pyridoxine [cytosol]

650. Pyridoxal diffusion extracellular to periplasm
   Pyridoxal [extracellular space] <-> Pyridoxal [periplasm]

651. Transport of Pyridoxal , periplasmatic
   Pyridoxal [periplasm] <-> Pyridoxal [cytosol]

652. Lactam N-Glucuronide Of R406 diffusion extracellular to periplasm
   Lactam N-Glucuronide Of R406 [extracellular space] <-> Lactam N-Glucuronide Of R406 [periplasm]

653. Glucuronate transport in via proton symport Lactam N-Glucuronide Of R406, periplasmatic
   H+ [periplasm] + Lactam N-Glucuronide Of R406 [periplasm] -> H+ [cytosol] + Lactam N-Glucuronide Of R406 [cytosol]

654. beta-glucuronidase reaction product export R406, periplasmatic
   R406 [cytosol] -> R406 [periplasm]

655. R406 diffusion extracellular to periplasm
   R406 [extracellular space] <-> R406 [periplasm]

656. Glucuronide R529 diffusion extracellular to periplasm
   Glucuronide R529 [extracellular space] <-> Glucuronide R529 [periplasm]

657. Glucuronate transport in via proton symport Glucuronide R529, periplasmatic
   H+ [periplasm] + Glucuronide R529 [periplasm] -> H+ [cytosol] + Glucuronide R529 [cytosol]

658. beta-glucuronidase reaction product export R529, periplasmatic
   R529 [cytosol] -> R529 [periplasm]

659. R529 diffusion extracellular to periplasm
   R529 [extracellular space] <-> R529 [periplasm]

660. R788 (Fostamatinib) diffusion extracellular to periplasm
   R788 (Fostamatinib) [extracellular space] <-> R788 (Fostamatinib) [periplasm]

661. R788 (Fostamatinib) transport in via proton symport, periplasmatic
   H+ [periplasm] + R788 (Fostamatinib) [periplasm] -> H+ [cytosol] + R788 (Fostamatinib) [cytosol]

662. regorafenib-N-?î?Ö-glucuronide diffusion extracellular to periplasm
   regorafenib-N-ß-glucuronide [extracellular space] <-> regorafenib-N-ß-glucuronide [periplasm]

663. beta-glucuronidase reaction product export regorafenib, periplasmatic
   Regorafenib [cytosol] -> Regorafenib [periplasm]

664. Regorafenib diffusion extracellular to periplasm
   Regorafenib [extracellular space] <-> Regorafenib [periplasm]

665. Repaglinide Acyl-Beta-D-Glucuronide diffusion extracellular to periplasm
   Repaglinide Acyl-Beta-D-Glucuronide [extracellular space] <-> Repaglinide Acyl-Beta-D-Glucuronide [periplasm]

666. Glucuronate transport in via proton symport Repaglinide Acyl-Beta-D-Glucuronide, periplasmatic
   H+ [periplasm] + Repaglinide Acyl-Beta-D-Glucuronide [periplasm] -> H+ [cytosol] + Repaglinide Acyl-Beta-D-Glucuronide [cytosol]

667. beta-glucuronidase reaction product export Repaglinide, periplasmatic
   Repaglinide [cytosol] -> Repaglinide [periplasm]

668. Repaglinide diffusion extracellular to periplasm
   Repaglinide [extracellular space] <-> Repaglinide [periplasm]

669. L-Rhamnose diffusion extracellular to periplasm
   L-Rhamnose [extracellular space] <-> L-Rhamnose [periplasm]

670. L-rhamnose transport via proton symport, periplasmatic
   H+ [periplasm] + L-Rhamnose [periplasm] <-> H+ [cytosol] + L-Rhamnose [cytosol]

671. SKF 104557 Carbamyl Glucuronide diffusion extracellular to periplasm
   SKF 104557 Carbamyl Glucuronide [extracellular space] <-> SKF 104557 Carbamyl Glucuronide [periplasm]

672. Glucuronate transport in via proton symport SKF 104557 Carbamyl Glucuronide, periplasmatic
   H+ [periplasm] + SKF 104557 Carbamyl Glucuronide [periplasm] -> H+ [cytosol] + SKF 104557 Carbamyl Glucuronide [cytosol]

673. beta-glucuronidase reaction product export SKF 104557  (N-Despropyl Ropinirole), periplasmatic
   SKF 104557 (N-Despropyl Ropinirole) [cytosol] -> SKF 104557 (N-Despropyl Ropinirole) [periplasm]

674. SKF 104557  (N-Despropyl Ropinirole) diffusion extracellular to periplasm
   SKF 104557 (N-Despropyl Ropinirole) [extracellular space] <-> SKF 104557 (N-Despropyl Ropinirole) [periplasm]

675. SKF 96990 Glucuronide diffusion extracellular to periplasm
   SKF 96990 Glucuronide [extracellular space] <-> SKF 96990 Glucuronide [periplasm]

676. Glucuronate transport in via proton symport SKF 96990 Glucuronide, periplasmatic
   H+ [periplasm] + SKF 96990 Glucuronide [periplasm] -> H+ [cytosol] + SKF 96990 Glucuronide [cytosol]

677. beta-glucuronidase reaction product export SKF 96990, periplasmatic
   SKF 96990 [cytosol] -> SKF 96990 [periplasm]

678. SKF 96990 diffusion extracellular to periplasm
   SKF 96990 [extracellular space] <-> SKF 96990 [periplasm]

679. SKF 89124 Glucuronide diffusion extracellular to periplasm
   SKF 89124 Glucuronide [extracellular space] <-> SKF 89124 Glucuronide [periplasm]

680. Glucuronate transport in via proton symport SKF 89124 Glucuronide, periplasmatic
   H+ [periplasm] + SKF 89124 Glucuronide [periplasm] -> H+ [cytosol] + SKF 89124 Glucuronide [cytosol]

681. beta-glucuronidase reaction product export Hydroxy Ropinirole, periplasmatic
   Hydroxy Ropinirole [cytosol] -> Hydroxy Ropinirole [periplasm]

682. Hydroxy Ropinirole diffusion extracellular to periplasm
   Hydroxy Ropinirole [extracellular space] <-> Hydroxy Ropinirole [periplasm]

683. rosuvastatin-glucuronide diffusion extracellular to periplasm
   rosuvastatin-glucuronide [extracellular space] <-> rosuvastatin-glucuronide [periplasm]

684. Glucuronate transport in via proton symport rosuvastatin-glucuronide, periplasmatic
   H+ [periplasm] + rosuvastatin-glucuronide [periplasm] -> H+ [cytosol] + rosuvastatin-glucuronide [cytosol]

685. beta-glucuronidase reaction product export rosuvastatin, periplasmatic
   rosuvastatin [cytosol] -> rosuvastatin [periplasm]

686. rosuvastatin diffusion extracellular to periplasm
   rosuvastatin [extracellular space] <-> rosuvastatin [periplasm]

687. R-6-Hydroxywarfarin Glucuronate diffusion extracellular to periplasm
   R-6-Hydroxywarfarin Glucuronate [extracellular space] <-> R-6-Hydroxywarfarin Glucuronate [periplasm]

688. Glucuronate transport in via proton symport R-6-Hydroxywarfarin Glucuronate, periplasmatic
   R-6-Hydroxywarfarin Glucuronate [periplasm] + H+ [periplasm] -> R-6-Hydroxywarfarin Glucuronate [cytosol] + H+ [cytosol]

689. beta-glucuronidase reaction product export R-6-Hydroxywarfarin, periplasmatic
   R-6-Hydroxywarfarin [cytosol] -> R-6-Hydroxywarfarin [periplasm]

690. R-6-Hydroxywarfarin diffusion extracellular to periplasm
   R-6-Hydroxywarfarin [extracellular space] <-> R-6-Hydroxywarfarin [periplasm]

691. R-7-Hydroxy Warfarin Glucuronate diffusion extracellular to periplasm
   R-7-Hydroxy Warfarin Glucuronate [extracellular space] <-> R-7-Hydroxy Warfarin Glucuronate [periplasm]

692. Glucuronate transport in via proton symport R-7-Hydroxy Warfarin Glucuronate, periplasmatic
   R-7-Hydroxy Warfarin Glucuronate [periplasm] + H+ [periplasm] -> R-7-Hydroxy Warfarin Glucuronate [cytosol] + H+ [cytosol]

693. beta-glucuronidase reaction product export R-7-Hydroxywarfarin, periplasmatic
   R-7-Hydroxywarfarin [cytosol] -> R-7-Hydroxywarfarin [periplasm]

694. R-7-Hydroxywarfarin diffusion extracellular to periplasm
   R-7-Hydroxywarfarin [extracellular space] <-> R-7-Hydroxywarfarin [periplasm]

695. R-8-Hydroxywarfarin Glucuronate diffusion extracellular to periplasm
   R-8-Hydroxywarfarin Glucuronate [extracellular space] <-> R-8-Hydroxywarfarin Glucuronate [periplasm]

696. Glucuronate transport in via proton symport R-8-Hydroxywarfarin Glucuronate, periplasmatic
   R-8-Hydroxywarfarin Glucuronate [periplasm] + H+ [periplasm] -> R-8-Hydroxywarfarin Glucuronate [cytosol] + H+ [cytosol]

697. beta-glucuronidase reaction product export R-8-Hydroxywarfarin, periplasmatic
   R-8-Hydroxywarfarin [cytosol] -> R-8-Hydroxywarfarin [periplasm]

698. R-8-Hydroxywarfarin diffusion extracellular to periplasm
   R-8-Hydroxywarfarin [extracellular space] <-> R-8-Hydroxywarfarin [periplasm]

699. beta-glucuronidase reaction product export Sb-611855 (Intermediate Of M3), periplasmatic
   Sb-611855 (Intermediate Of M3) [cytosol] -> Sb-611855 (Intermediate Of M3) [periplasm]

700. Sb-611855 (Intermediate Of M3) diffusion extracellular to periplasm
   Sb-611855 (Intermediate Of M3) [extracellular space] <-> Sb-611855 (Intermediate Of M3) [periplasm]

701. beta-glucuronidase reaction product export Sb_Y (Intermediate Of M4), periplasmatic
   Sb_Y (Intermediate Of M4) [cytosol] -> Sb_Y (Intermediate Of M4) [periplasm]

702. Sb_Y (Intermediate Of M4) diffusion extracellular to periplasm
   Sb_Y (Intermediate Of M4) [extracellular space] <-> Sb_Y (Intermediate Of M4) [periplasm]

703. SCH 488128 diffusion extracellular to periplasm
   SCH 488128 [extracellular space] <-> SCH 488128 [periplasm]

704. Glucuronate transport in via proton symport SCH 488128, periplasmatic
   H+ [periplasm] + SCH 488128 [periplasm] -> H+ [cytosol] + SCH 488128 [cytosol]

705. SCH 57871 Glucuronide diffusion extracellular to periplasm
   SCH 57871 Glucuronide [extracellular space] <-> SCH 57871 Glucuronide [periplasm]

706. Glucuronate transport in via proton symport SCH 57871 Glucuronide, periplasmatic
   H+ [periplasm] + SCH 57871 Glucuronide [periplasm] -> H+ [cytosol] + SCH 57871 Glucuronide [cytosol]

707. beta-glucuronidase reaction product export SCH 57871, periplasmatic
   SCH 57871 [cytosol] -> SCH 57871 [periplasm]

708. SCH 57871 diffusion extracellular to periplasm
   SCH 57871 [extracellular space] <-> SCH 57871 [periplasm]

709. Nw 1689 Acyl Glucuronide diffusion extracellular to periplasm
   Nw 1689 Acyl Glucuronide [extracellular space] <-> Nw 1689 Acyl Glucuronide [periplasm]

710. Glucuronate transport in via proton symport Nw 1689 Acyl Glucuronide, periplasmatic
   H+ [periplasm] + Nw 1689 Acyl Glucuronide [periplasm] -> H+ [cytosol] + Nw 1689 Acyl Glucuronide [cytosol]

711. beta-glucuronidase reaction product export Nw 1689 (N-Dealkylated Safinamide), periplasmatic
   Nw 1689 (N-Dealkylated Safinamide) [cytosol] -> Nw 1689 (N-Dealkylated Safinamide) [periplasm]

712. Nw 1689 (N-Dealkylated Safinamide) diffusion extracellular to periplasm
   Nw 1689 (N-Dealkylated Safinamide) [extracellular space] <-> Nw 1689 (N-Dealkylated Safinamide) [periplasm]

713. Sulfathiazole Glucuronide diffusion extracellular to periplasm
   Sulfathiazole Glucuronide [extracellular space] <-> Sulfathiazole Glucuronide [periplasm]

714. Glucuronate transport in via proton symport Sulfathiazole Glucuronide, periplasmatic
   H+ [periplasm] + Sulfathiazole Glucuronide [periplasm] -> H+ [cytosol] + Sulfathiazole Glucuronide [cytosol]

715. beta-glucuronidase reaction product export Sulfathiazole, periplasmatic
   Sulfathiazole [cytosol] -> Sulfathiazole [periplasm]

716. Sulfathiazole diffusion extracellular to periplasm
   Sulfathiazole [extracellular space] <-> Sulfathiazole [periplasm]

717. simvastatin-acyl-glucuronide diffusion extracellular to periplasm
   simvastatin-acyl-glucuronide [extracellular space] <-> simvastatin-acyl-glucuronide [periplasm]

718. Glucuronate transport in via proton symport simvastatin-acyl-glucuronide, periplasmatic
   H+ [periplasm] + simvastatin-acyl-glucuronide [periplasm] -> H+ [cytosol] + simvastatin-acyl-glucuronide [cytosol]

719. 2-Sulfamoylacetylphenol Glucuronide diffusion extracellular to periplasm
   2-Sulfamoylacetylphenol Glucuronide [extracellular space] <-> 2-Sulfamoylacetylphenol Glucuronide [periplasm]

720. Glucuronate transport in via proton symport 2-Sulfamoylacetylphenol Glucuronide, periplasmatic
   H+ [periplasm] + 2-Sulfamoylacetylphenol Glucuronide [periplasm] -> H+ [cytosol] + 2-Sulfamoylacetylphenol Glucuronide [cytosol]

721. beta-glucuronidase reaction product export 2-Sulfamoylacetylphenol, periplasmatic
   2-Sulfamoylacetylphenol [cytosol] -> 2-Sulfamoylacetylphenol [periplasm]

722. 2-Sulfamoylacetylphenol diffusion extracellular to periplasm
   2-Sulfamoylacetylphenol [extracellular space] <-> 2-Sulfamoylacetylphenol [periplasm]

723. beta-glucuronidase reaction product export simvastatin dihydroxy acid form, periplasmatic
   simvastatin dihydroxy acid form [cytosol] -> simvastatin dihydroxy acid form [periplasm]

724. simvastatin dihydroxy acid form diffusion extracellular to periplasm
   simvastatin dihydroxy acid form [extracellular space] <-> simvastatin dihydroxy acid form [periplasm]

725. SN38 glucuronide diffusion extracellular to periplasm
   SN38 glucuronide [extracellular space] <-> SN38 glucuronide [periplasm]

726. Glucuronate transport in via proton symport SN38 glucuronide, periplasmatic
   H+ [periplasm] + SN38 glucuronide [periplasm] -> H+ [cytosol] + SN38 glucuronide [cytosol]

727. beta-glucuronidase reaction product export SN-38 (active metabolite of irinotecan), periplasmatic
   SN-38 [cytosol] -> SN-38 [periplasm]

728. SN-38 diffusion extracellular to periplasm
   SN-38 [extracellular space] <-> SN-38 [periplasm]

729. sulfate diffusion extracellular to periplasm
   sulfate [extracellular space] <-> sulfate [periplasm]

730. sulfate transport in via proton symport, periplasmatic
   H+ [periplasm] + sulfate [periplasm] <-> H+ [cytosol] + sulfate [cytosol]

731. Spermidine diffusion extracellular to periplasm
   Spermidine [extracellular space] <-> Spermidine [periplasm]

732. spermidine transport via ABC system, periplasmatic, EC 3.6.3.31
   ATP [cytosol] + H2O [cytosol] + Spermidine [periplasm] -> ADP [cytosol] + H+ [cytosol] + phosphate [cytosol] + Spermidine [cytosol]

733. Sulfinpyrazone Glucuronide diffusion extracellular to periplasm
   Sulfinpyrazone Glucuronide [extracellular space] <-> Sulfinpyrazone Glucuronide [periplasm]

734. Glucuronate transport in via proton symport Sulfinpyrazone Glucuronide, periplasmatic
   H+ [periplasm] + Sulfinpyrazone Glucuronide [periplasm] -> H+ [cytosol] + Sulfinpyrazone Glucuronide [cytosol]

735. Sulfinpyrazone Sulfone Glucuronide diffusion extracellular to periplasm
   Sulfinpyrazone Sulfone Glucuronide [extracellular space] <-> Sulfinpyrazone Sulfone Glucuronide [periplasm]

736. Glucuronate transport in via proton symport Sulfinpyrazone Sulfone Glucuronide, periplasmatic
   H+ [periplasm] + Sulfinpyrazone Sulfone Glucuronide [periplasm] -> H+ [cytosol] + Sulfinpyrazone Sulfone Glucuronide [cytosol]

737. beta-glucuronidase reaction product export Sulfinpyrazone Sulfone, periplasmatic
   Sulfinpyrazone Sulfone [cytosol] -> Sulfinpyrazone Sulfone [periplasm]

738. Sulfinpyrazone Sulfone diffusion extracellular to periplasm
   Sulfinpyrazone Sulfone [extracellular space] <-> Sulfinpyrazone Sulfone [periplasm]

739. beta-glucuronidase reaction product export Sulfinpyrazone, periplasmatic
   Sulfinpyrazone [cytosol] -> Sulfinpyrazone [periplasm]

740. Sulfinpyrazone diffusion extracellular to periplasm
   Sulfinpyrazone [extracellular space] <-> Sulfinpyrazone [periplasm]

741. Sorivudine diffusion extracellular to periplasm
   Sorivudine [extracellular space] <-> Sorivudine [periplasm]

742. Sorivudine transport in via proton symport, periplasmatic
   H+ [periplasm] + Sorivudine [periplasm] -> H+ [cytosol] + Sorivudine [cytosol]

743. Sitagliptin M3 (Ether Glucuronide Conjugate Of A Hydroxylated Derivative) diffusion extracellular to periplasm
   Sitagliptin M3 (Ether Glucuronide Conjugate Of A Hydroxylated Derivative) [extracellular space] <-> Sitagliptin M3 (Ether Glucuronide Conjugate Of A Hydroxylated Derivative) [periplasm]

744. Glucuronate transport in via proton symport Sitagliptin M3 (Ether Glucuronide Conjugate Of A Hydroxylated Derivative), periplasm... <Preview truncated at 128 characters>
   H+ [periplasm] + Sitagliptin M3 (Ether Glucuronide Conjugate Of A Hydroxylated Derivative) [periplasm] -> H+ [cytosol] + Sitagliptin M3 (Ether Glucuronide Conjugate Of A Hydroxylated Derivative) [cytosol]

745. Sitagliptin M4 (N-Carbomyl Glucuronide Conjugate) diffusion extracellular to periplasm
   Sitagliptin M4 (N-Carbomyl Glucuronide Conjugate) [extracellular space] <-> Sitagliptin M4 (N-Carbomyl Glucuronide Conjugate) [periplasm]

746. Glucuronate transport in via proton symport Sitagliptin M4 (N-Carbomyl Glucuronide Conjugate), periplasmatic
   H+ [periplasm] + Sitagliptin M4 (N-Carbomyl Glucuronide Conjugate) [periplasm] -> H+ [cytosol] + Sitagliptin M4 (N-Carbomyl Glucuronide Conjugate) [cytosol]

747. beta-glucuronidase reaction product export Sitagliptin, periplasmatic
   Sitagliptin [cytosol] -> Sitagliptin [periplasm]

748. Sitagliptin diffusion extracellular to periplasm
   Sitagliptin [extracellular space] <-> Sitagliptin [periplasm]

749. Stachyose diffusion extracellular to periplasm
   Stachyose [extracellular space] <-> Stachyose [periplasm]

750. stachyose transport via ABC system (import), periplasmatic
   ATP [cytosol] + H2O [cytosol] + Stachyose [periplasm] -> ADP [cytosol] + H+ [cytosol] + phosphate [cytosol] + Stachyose [cytosol]

751. Succinate diffusion extracellular to periplasm
   Succinate [extracellular space] <-> Succinate [periplasm]

752. succinate transport via proton symport, periplasmatic
   H+ [periplasm] + Succinate [periplasm] <-> H+ [cytosol] + Succinate [cytosol]

753. S-4-Hydroxywarfarin Glucuronate diffusion extracellular to periplasm
   S-4-Hydroxywarfarin Glucuronate [extracellular space] <-> S-4-Hydroxywarfarin Glucuronate [periplasm]

754. Glucuronate transport in via proton symport S-4-Hydroxywarfarin Glucuronate, periplasmatic
   S-4-Hydroxywarfarin Glucuronate [periplasm] + H+ [periplasm] -> S-4-Hydroxywarfarin Glucuronate [cytosol] + H+ [cytosol]

755. beta-glucuronidase reaction product export S-4-Hydroxywarfarin, periplasmatic
   S-4-Hydroxywarfarin [cytosol] -> S-4-Hydroxywarfarin [periplasm]

756. S-4-Hydroxywarfarin diffusion extracellular to periplasm
   S-4-Hydroxywarfarin [extracellular space] <-> S-4-Hydroxywarfarin [periplasm]

757. S-6-Hydroxywarfarin Glucuronate diffusion extracellular to periplasm
   S-6-Hydroxywarfarin Glucuronate [extracellular space] <-> S-6-Hydroxywarfarin Glucuronate [periplasm]

758. Glucuronate transport in via proton symport S-6-Hydroxywarfarin Glucuronate, periplasmatic
   S-6-Hydroxywarfarin Glucuronate [periplasm] + H+ [periplasm] -> S-6-Hydroxywarfarin Glucuronate [cytosol] + H+ [cytosol]

759. beta-glucuronidase reaction product export S-6-Hydroxywarfarin, periplasmatic
   S-6-Hydroxywarfarin [cytosol] -> S-6-Hydroxywarfarin [periplasm]

760. S-6-Hydroxywarfarin diffusion extracellular to periplasm
   S-6-Hydroxywarfarin [extracellular space] <-> S-6-Hydroxywarfarin [periplasm]

761. N-(2-Methyl-3-Chlorophenyl)-Anthranilic Acid diffusion extracellular to periplasm
   N-(2-Methyl-3-Chlorophenyl)-Anthranilic Acid [extracellular space] <-> N-(2-Methyl-3-Chlorophenyl)-Anthranilic Acid [periplasm]

762. Glucuronate transport in via proton symport N-(2-Methyl-3-Chlorophenyl)-Anthranilic Acid, periplasmatic
   H+ [periplasm] + N-(2-Methyl-3-Chlorophenyl)-Anthranilic Acid [periplasm] -> H+ [cytosol] + N-(2-Methyl-3-Chlorophenyl)-Anthranilic Acid [cytosol]

763. Taurine diffusion extracellular to periplasm
   Taurine [extracellular space] <-> Taurine [periplasm]

764. Taurocholate diffusion extracellular to periplasm
   taurocholate [extracellular space] <-> taurocholate [periplasm]

765. taurochenodeoxycholate diffusion extracellular to periplasm
   taurochenodeoxycholate [extracellular space] <-> taurochenodeoxycholate [periplasm]

766. Troglitazone Glucuronide diffusion extracellular to periplasm
   Troglitazone Glucuronide [extracellular space] <-> Troglitazone Glucuronide [periplasm]

767. Glucuronate transport in via proton symport Troglitazone Glucuronide, periplasmatic
   H+ [periplasm] + Troglitazone Glucuronide [periplasm] -> H+ [cytosol] + Troglitazone Glucuronide [cytosol]

768. beta-glucuronidase reaction product export Troglitazone, periplasmatic
   Troglitazone [cytosol] -> Troglitazone [periplasm]

769. Troglitazone diffusion extracellular to periplasm
   Troglitazone [extracellular space] <-> Troglitazone [periplasm]

770. beta-glucuronidase reaction product export thiomethyl-sulphoxide-conjugate-acetaminophen, periplasmatic
   thiomethyl-sulphoxide-conjugate-acetaminophen [cytosol] -> thiomethyl-sulphoxide-conjugate-acetaminophen [periplasm]

771. thiomethyl-sulphoxide-conjugate-acetaminophen diffusion extracellular to periplasm
   thiomethyl-sulphoxide-conjugate-acetaminophen [extracellular space] <-> thiomethyl-sulphoxide-conjugate-acetaminophen [periplasm]

772. Thymidine diffusion extracellular to periplasm
   Thymidine [extracellular space] <-> Thymidine [periplasm]

773. Thymidine Transport in via Proton Symport Reversible, periplasmatic
   H+ [periplasm] + Thymidine [periplasm] <-> H+ [cytosol] + Thymidine [cytosol]

774. beta-glucuronidase reaction product export Tolfenamic Acid 1A, periplasmatic
   Tolfenamic Acid 1A [cytosol] -> Tolfenamic Acid 1A [periplasm]

775. Tolfenamic Acid 1A diffusion extracellular to periplasm
   Tolfenamic Acid 1A [extracellular space] <-> Tolfenamic Acid 1A [periplasm]

776. beta-glucuronidase reaction product export Tolfenamic Acid 1B, periplasmatic
   Tolfenamic Acid 1B [cytosol] -> Tolfenamic Acid 1B [periplasm]

777. Tolfenamic Acid 1B diffusion extracellular to periplasm
   Tolfenamic Acid 1B [extracellular space] <-> Tolfenamic Acid 1B [periplasm]

778. beta-glucuronidase reaction product export Tolfenamic Acid 1X, periplasmatic
   Tolfenamic Acid 1X [cytosol] -> Tolfenamic Acid 1X [periplasm]

779. Tolfenamic Acid 1X diffusion extracellular to periplasm
   Tolfenamic Acid 1X [extracellular space] <-> Tolfenamic Acid 1X [periplasm]

780. beta-glucuronidase reaction product export Tolfenamic Acid 2A, periplasmatic
   Tolfenamic Acid 2A [cytosol] -> Tolfenamic Acid 2A [periplasm]

781. Tolfenamic Acid 2A diffusion extracellular to periplasm
   Tolfenamic Acid 2A [extracellular space] <-> Tolfenamic Acid 2A [periplasm]

782. beta-glucuronidase reaction product export Tolfenamic Acid 2, periplasmatic
   Tolfenamic Acid 2 [cytosol] -> Tolfenamic Acid 2 [periplasm]

783. Tolfenamic Acid 2 diffusion extracellular to periplasm
   Tolfenamic Acid 2 [extracellular space] <-> Tolfenamic Acid 2 [periplasm]

784. beta-glucuronidase reaction product export Tolfenamic Acid 3, periplasmatic
   Tolfenamic Acid 3 [cytosol] -> Tolfenamic Acid 3 [periplasm]

785. Tolfenamic Acid 3 diffusion extracellular to periplasm
   Tolfenamic Acid 3 [extracellular space] <-> Tolfenamic Acid 3 [periplasm]

786. beta-glucuronidase reaction product export Tolfenamic Acid 4, periplasmatic
   Tolfenamic Acid 4 [cytosol] -> Tolfenamic Acid 4 [periplasm]

787. Tolfenamic Acid 4 diffusion extracellular to periplasm
   Tolfenamic Acid 4 [extracellular space] <-> Tolfenamic Acid 4 [periplasm]

788. N-(2-Hydroxymethyl-3-Chlorophenyl)-Anthranilic Acid  diffusion extracellular to periplasm
   N-(2-Hydroxymethyl-3-Chlorophenyl)-Anthranilic Acid [extracellular space] <-> N-(2-Hydroxymethyl-3-Chlorophenyl)-Anthranilic Acid [periplasm]

789. Glucuronate transport in via proton symport N-(2-Hydroxymethyl-3-Chlorophenyl)-Anthranilic Acid, periplasmatic
   H+ [periplasm] + N-(2-Hydroxymethyl-3-Chlorophenyl)-Anthranilic Acid [periplasm] -> H+ [cytosol] + N-(2-Hydroxymethyl-3-Chlorophenyl)-Anthranilic Acid [cytosol]

790. N-(2-Hydroxymethyl-3-Chloro-4-Hydroxyphenyl)-Anthranilic Acid  diffusion extracellular to periplasm
   N-(2-Hydroxymethyl-3-Chloro-4-Hydroxyphenyl)-Anthranilic Acid [extracellular space] <-> N-(2-Hydroxymethyl-3-Chloro-4-Hydroxyphenyl)-Anthranilic Acid [periplasm]

791. Glucuronate transport in via proton symport N-(2-Hydroxymethyl-3-Chloro-4-Hydroxyphenyl)-Anthranilic Acid, periplasmatic
   H+ [periplasm] + N-(2-Hydroxymethyl-3-Chloro-4-Hydroxyphenyl)-Anthranilic Acid [periplasm] -> H+ [cytosol] + N-(2-Hydroxymethyl-3-Chloro-4-Hydroxyphenyl)-Anthranilic Acid [cytosol]

792. N-(2-Formyl-3-Chlorophenyl) Anthranilic Acid  diffusion extracellular to periplasm
   N-(2-Formyl-3-Chlorophenyl) Anthranilic Acid [extracellular space] <-> N-(2-Formyl-3-Chlorophenyl) Anthranilic Acid [periplasm]

793. Glucuronate transport in via proton symport N-(2-Formyl-3-Chlorophenyl) Anthranilic Acid, periplasmatic
   H+ [periplasm] + N-(2-Formyl-3-Chlorophenyl) Anthranilic Acid [periplasm] -> H+ [cytosol] + N-(2-Formyl-3-Chlorophenyl) Anthranilic Acid [cytosol]

794. Tolfenamic Acid M4A diffusion extracellular to periplasm
   Tolfenamic Acid M4A [extracellular space] <-> Tolfenamic Acid M4A [periplasm]

795. Glucuronate transport in via proton symport Tolfenamic Acid M4A, periplasmatic
   H+ [periplasm] + Tolfenamic Acid M4A [periplasm] -> H+ [cytosol] + Tolfenamic Acid M4A [cytosol]

796. N-(2-Methyl-3- Chloro-4-Hydroxyphenyl)-Anthranilic Acid  diffusion extracellular to periplasm
   N-(2-Methyl-3- Chloro-4-Hydroxyphenyl)-Anthranilic Acid [extracellular space] <-> N-(2-Methyl-3- Chloro-4-Hydroxyphenyl)-Anthranilic Acid [periplasm]

797. Glucuronate transport in via proton symport N-(2-Methyl-3- Chloro-4-Hydroxyphenyl)-Anthranilic Acid, periplasmatic
   H+ [periplasm] + N-(2-Methyl-3- Chloro-4-Hydroxyphenyl)-Anthranilic Acid [periplasm] -> H+ [cytosol] + N-(2-Methyl-3- Chloro-4-Hydroxyphenyl)-Anthranilic Acid [cytosol]

798. Tolfenamic Acid M5A diffusion extracellular to periplasm
   Tolfenamic Acid M5A [extracellular space] <-> Tolfenamic Acid M5A [periplasm]

799. Glucuronate transport in via proton symport Tolfenamic Acid M5A, periplasmatic
   H+ [periplasm] + Tolfenamic Acid M5A [periplasm] -> H+ [cytosol] + Tolfenamic Acid M5A [cytosol]

800. Tolfenamic Acid M5B diffusion extracellular to periplasm
   Tolfenamic Acid M5B [extracellular space] <-> Tolfenamic Acid M5B [periplasm]

801. Glucuronate transport in via proton symport Tolfenamic Acid M5B, periplasmatic
   H+ [periplasm] + Tolfenamic Acid M5B [periplasm] -> H+ [cytosol] + Tolfenamic Acid M5B [cytosol]

802. N-(2-Methyl-3-Chloro-5-Hydroxyphenyl)-Anthranilic Acid  diffusion extracellular to periplasm
   N-(2-Methyl-3-Chloro-5-Hydroxyphenyl)-Anthranilic Acid [extracellular space] <-> N-(2-Methyl-3-Chloro-5-Hydroxyphenyl)-Anthranilic Acid [periplasm]

803. Glucuronate transport in via proton symport N-(2-Methyl-3-Chloro-5-Hydroxyphenyl)-Anthranilic Acid, periplasmatic
   H+ [periplasm] + N-(2-Methyl-3-Chloro-5-Hydroxyphenyl)-Anthranilic Acid [periplasm] -> H+ [cytosol] + N-(2-Methyl-3-Chloro-5-Hydroxyphenyl)-Anthranilic Acid [cytosol]

804. beta-glucuronidase reaction product export N-(2-Methyl-3-Chloro-5-Hydroxyphenyl)-Anthranilic Acid, periplasmatic
   N-(2-Methyl-3-Chloro-5-Hydroxyphenyl)-Anthranilic Acid [cytosol] -> N-(2-Methyl-3-Chloro-5-Hydroxyphenyl)-Anthranilic Acid [periplasm]

805. N-(2-Carboxy-3-Chlorophenyl)-Anthranilic Acid  diffusion extracellular to periplasm
   N-(2-Carboxy-3-Chlorophenyl)-Anthranilic Acid [extracellular space] <-> N-(2-Carboxy-3-Chlorophenyl)-Anthranilic Acid [periplasm]

806. Glucuronate transport in via proton symport N-(2-Carboxy-3-Chlorophenyl)-Anthranilic Acid, periplasmatic
   H+ [periplasm] + N-(2-Carboxy-3-Chlorophenyl)-Anthranilic Acid [periplasm] -> H+ [cytosol] + N-(2-Carboxy-3-Chlorophenyl)-Anthranilic Acid [cytosol]

807. N-(2-Methyl-3-Chloro-4-Metoxyphenyl)-Anthranilic Acid  diffusion extracellular to periplasm
   N-(2-Methyl-3-Chloro-4-Metoxyphenyl)-Anthranilic Acid [extracellular space] <-> N-(2-Methyl-3-Chloro-4-Metoxyphenyl)-Anthranilic Acid [periplasm]

808. Glucuronate transport in via proton symport N-(2-Methyl-3-Chloro-4-Metoxyphenyl)-Anthranilic Acid, periplasmatic
   H+ [periplasm] + N-(2-Methyl-3-Chloro-4-Metoxyphenyl)-Anthranilic Acid [periplasm] -> H+ [cytosol] + N-(2-Methyl-3-Chloro-4-Metoxyphenyl)-Anthranilic Acid [cytosol]

809. beta-glucuronidase reaction product export Tolfenamic Acid, periplasmatic
   Tolfenamic Acid [cytosol] -> Tolfenamic Acid [periplasm]

810. Tolfenamic Acid diffusion extracellular to periplasm
   Tolfenamic Acid [extracellular space] <-> Tolfenamic Acid [periplasm]

811. Telmisartan Glucuronide diffusion extracellular to periplasm
   Telmisartan Glucuronide [extracellular space] <-> Telmisartan Glucuronide [periplasm]

812. Glucuronate transport in via proton symport Telmisartan Glucuronide, periplasmatic
   H+ [periplasm] + Telmisartan Glucuronide [periplasm] -> H+ [cytosol] + Telmisartan Glucuronide [cytosol]

813. beta-glucuronidase reaction product export Telmisartan, periplasmatic
   Telmisartan [cytosol] -> Telmisartan [periplasm]

814. Telmisartan diffusion extracellular to periplasm
   Telmisartan [extracellular space] <-> Telmisartan [periplasm]

815. beta-glucuronidase reaction product export thiomethyl-conjugate-acetaminophen, periplasmatic
   thiomethyl-conjugate-acetaminophen [cytosol] -> thiomethyl-conjugate-acetaminophen [periplasm]

816. thiomethyl-conjugate-acetaminophen diffusion extracellular to periplasm
   thiomethyl-conjugate-acetaminophen [extracellular space] <-> thiomethyl-conjugate-acetaminophen [periplasm]

817. Tolcapone N-Acetyl Amino Glucuronide diffusion extracellular to periplasm
   Tolcapone N-Acetyl Amino Glucuronide [extracellular space] <-> Tolcapone N-Acetyl Amino Glucuronide [periplasm]

818. Glucuronate transport in via proton symport Tolcapone N-Acetyl Amino Glucuronide, periplasmatic
   H+ [periplasm] + Tolcapone N-Acetyl Amino Glucuronide [periplasm] -> H+ [cytosol] + Tolcapone N-Acetyl Amino Glucuronide [cytosol]

819. beta-glucuronidase reaction product export Tolcapone N-Acetyl Amino Metabolite, periplasmatic
   Tolcapone N-Acetyl Amino Metabolite [cytosol] -> Tolcapone N-Acetyl Amino Metabolite [periplasm]

820. Tolcapone N-Acetyl Amino Metabolite diffusion extracellular to periplasm
   Tolcapone N-Acetyl Amino Metabolite [extracellular space] <-> Tolcapone N-Acetyl Amino Metabolite [periplasm]

821. Tolcapone Amine Glucuronide diffusion extracellular to periplasm
   Tolcapone Amine Glucuronide [extracellular space] <-> Tolcapone Amine Glucuronide [periplasm]

822. Glucuronate transport in via proton symport Tolcapone Amine Glucuronide, periplasmatic
   H+ [periplasm] + Tolcapone Amine Glucuronide [periplasm] -> H+ [cytosol] + Tolcapone Amine Glucuronide [cytosol]

823. beta-glucuronidase reaction product export Tolcapone Amine Derivative, periplasmatic
   Tolcapone Amine Derivative [cytosol] -> Tolcapone Amine Derivative [periplasm]

824. Tolcapone Amine Derivative diffusion extracellular to periplasm
   Tolcapone Amine Derivative [extracellular space] <-> Tolcapone Amine Derivative [periplasm]

825. Tolcapone 3-Beta-D-Glucuronide diffusion extracellular to periplasm
   Tolcapone 3-Beta-D-Glucuronide [extracellular space] <-> Tolcapone 3-Beta-D-Glucuronide [periplasm]

826. Glucuronate transport in via proton symport Tolcapone 3-Beta-D-Glucuronide, periplasmatic
   H+ [periplasm] + Tolcapone 3-Beta-D-Glucuronide [periplasm] -> H+ [cytosol] + Tolcapone 3-Beta-D-Glucuronide [cytosol]

827. beta-glucuronidase reaction product export Tolcapone?Ñ?è, periplasmatic
   Tolcapone [cytosol] -> Tolcapone [periplasm]

828. Tolcapone?Ñ?è diffusion extracellular to periplasm
   Tolcapone [extracellular space] <-> Tolcapone [periplasm]

829. beta-glucuronidase reaction product export Tempol Hydroxylamine, periplasmatic
   Tempol Hydroxylamine [cytosol] -> Tempol Hydroxylamine [periplasm]

830. Tempol Hydroxylamine diffusion extracellular to periplasm
   Tempol Hydroxylamine [extracellular space] <-> Tempol Hydroxylamine [periplasm]

831. Tempol 1-O-Glucuronide And 4-O-Glucoside diffusion extracellular to periplasm
   Tempol 1-O-Glucuronide And 4-O-Glucoside [extracellular space] <-> Tempol 1-O-Glucuronide And 4-O-Glucoside [periplasm]

832. Glucuronate transport in via proton symport Tempol 1-O-Glucuronide And 4-O-Glucoside, periplasmatic
   H+ [periplasm] + Tempol 1-O-Glucuronide And 4-O-Glucoside [periplasm] -> H+ [cytosol] + Tempol 1-O-Glucuronide And 4-O-Glucoside [cytosol]

833. Tempol 4-O-Glucuronide diffusion extracellular to periplasm
   Tempol 4-O-Glucuronide [extracellular space] <-> Tempol 4-O-Glucuronide [periplasm]

834. Glucuronate transport in via proton symport Tempol 4-O-Glucuronide, periplasmatic
   H+ [periplasm] + Tempol 4-O-Glucuronide [periplasm] -> H+ [cytosol] + Tempol 4-O-Glucuronide [cytosol]

835. beta-glucuronidase reaction product export Tempol 4-O-Glucoside, periplasmatic
   Tempol 4-O-Glucoside [cytosol] -> Tempol 4-O-Glucoside [periplasm]

836. Tempol 4-O-Glucoside diffusion extracellular to periplasm
   Tempol 4-O-Glucoside [extracellular space] <-> Tempol 4-O-Glucoside [periplasm]

837. thiomethyl-sulphoxide-acetaminophen-glucuronide diffusion extracellular to periplasm
   thiomethyl-sulphoxide-acetaminophen-glucuronide [extracellular space] <-> thiomethyl-sulphoxide-acetaminophen-glucuronide [periplasm]

838. Glucuronate transport in via proton symport thiomethyl-sulphoxide-acetaminophen-glucuronide, periplasmatic
   H+ [periplasm] + thiomethyl-sulphoxide-acetaminophen-glucuronide [periplasm] -> H+ [cytosol] + thiomethyl-sulphoxide-acetaminophen-glucuronide [cytosol]

839. uracil diffusion extracellular to periplasm
   uracil [extracellular space] <-> uracil [periplasm]

840. uracil transport in via proton symport, periplasmatic
   H+ [periplasm] + uracil [periplasm] -> H+ [cytosol] + uracil [cytosol]

841. Urea diffusion extracellular to periplasm
   Urea [extracellular space] <-> Urea [periplasm]

842. Urea Transport via Facilitate Diffusion, periplasmatic
   Urea [periplasm] <-> Urea [cytosol]

843. Uridine diffusion extracellular to periplasm
   Uridine [extracellular space] <-> Uridine [periplasm]

844. Uridine Transport in via Proton Symport Reversible, periplasmatic
   H+ [periplasm] + Uridine [periplasm] <-> H+ [cytosol] + Uridine [cytosol]

845. L-valine diffusion extracellular to periplasm
   L-valine [extracellular space] <-> L-valine [periplasm]

846. L-valine reversible transport via proton symport, periplasmatic
   H+ [periplasm] + L-valine [periplasm] <-> H+ [cytosol] + L-valine [cytosol]

847. Xanthine diffusion extracellular to periplasm
   Xanthine [extracellular space] <-> Xanthine [periplasm]

848. xanthine transport in via proton symport, periplasmatic
   H+ [periplasm] + Xanthine [periplasm] -> H+ [cytosol] + Xanthine [cytosol]

849. aldehydo-D-xylose diffusion extracellular to periplasm
   aldehydo-D-xylose [extracellular space] <-> aldehydo-D-xylose [periplasm]

850. D-Xylose Reversible Transport, periplasmatic
   aldehydo-D-xylose [periplasm] <-> aldehydo-D-xylose [cytosol]